Pathway: Photosynthesis - antenna proteins - Cyanobacterium sp. DS4
KEGG pathway cyd00196
Organism: Cyanobacterium sp. DS4 (Prokaryotes > Bacteria > Cyanobacteriota > Cyanobacterium)
Genes are placed on KEGG's reference pathway by orthology. The organism may not use every step.
Only part of this genome's gene assignments is listed here.
Class: Metabolism > Energy metabolism

[Genes]
apcB (Dongsha4_09340): allophycocyanin beta subunit [K02093]
Dongsha4_09335: phycobilisome linker polypeptide [K02094]
apcB (Dongsha4_09625): phycobilisome core component [K02097]
cpcA (Dongsha4_13300): phycocyanin alpha chain [K02284]
cpcA (Dongsha4_14010): phycocyanin alpha chain [K02284]
